One subsystem of SRR9205920.asm1 (Gibbons-Lab/2021_microbiome_course_data), a genome-scale metabolic model of an organism or community that the file does not name: 18 reactions and 24 genes.
The model file names no subsystems; reactions are grouped by the subsystem or pathway that their identifiers have in BiGG, VMH, KEGG or MetaCyc, so a group may be only a fragment of its pathway.

- 2-Amino-4-hydroxy-6-(erythro-1,2,3-trihydroxypropyl)dihydropteridine triphosphate + 3 H2O -> Dihydroneopterin + 2 H+ + 3 Phosphate in the cytosol. Alkaline phosphatase (Dihydroneopterin), encoded by k141_27_11.
- GTP + 3 H2O -> 2 5 Diamino 6 hydroxy 4 5 phosphoribosylamino pyrimidine + Formate + 2 H+ + Diphosphate in the cytosol. GTP cyclohydrolase II, encoded by k141_247_57.
- ATP + GTP -> AMP + Guanosine 3'-diphosphate 5'-triphosphate + H+ in the cytosol. ATP:GTP 3'-diphosphotransferase (EC 2.7.6.5), encoded by k141_28_39. Rhea 22088, 22089; KEGG R00429; MetaNetX MNXR100457.
- ATP + H+ + Lipoate -> Lipoyl-AMP + Diphosphate in the cytosol. Lipoate-ATP adenylate transferase, encoded by k141_113_3.
- H2O + NMN -> Phosphate + N Ribosylnicotinamide in the cytosol. Nicotinamide ribonucleotide phosphohydrolase, encoded by k141_247_3.
- Phosphate + N Ribosylnicotinamide <-> Nicotinamide + Alpha-D-Ribose 1-phosphate + H+ in the cytosol. Purine-nucleoside phosphorylase, encoded by k141_95_35.
- Nicotinate D-ribonucleoside + Phosphate <-> Nicotinate + Alpha-D-Ribose 1-phosphate + H+ in the cytosol. Nucleotide phosphatase, encoded by k141_95_35.
- Beta-Alanine + ATP + (R)-Pantoate -> AMP + (R)-Pantothenate + Diphosphate + H+ in the cytosol. Pantothenate synthase, encoded by k141_259_3.
- D-4'-Phosphopantothenate + CTP + L-Cysteine -> N-((R)-4-Phosphopantothenoyl)-L-cysteine + CMP + Diphosphate + H+ in the cytosol. Phosphopantothenate-cysteine ligase, encoded by k141_21_87.
- ATP + Pyridoxal -> ADP + Pyridoxal 5'-phosphate + H+ in the cytosol. Pyridoxal kinase, encoded by k141_172_136.
- 4-(1-D-Ribitylamino)-5-aminouracil + 3,4-dihydroxy-2-butanone 4-phosphate -> 6,7-Dimethyl-8-(1-D-ribityl)lumazine + 2 H2O + Phosphate in the cytosol. Riboflavin synthase, encoded by k141_103_33.
- Fe2+ + Staphyloferrin A <-> Iron bound extracellular staphyloferrin A in the extracellular space. Staphyloferrin A Mediated Iron Acquisition, encoded by k141_235_13 and k141_30_11.
- Fe2+ + Staphyloferrin B <-> Iron bound extracellular staphyloferrin B in the extracellular space. Staphyloferrin B Mediated Iron Acquisition, encoded by k141_235_13 and k141_30_11.
- 2 Superoxide anion + 2 H+ -> Hydrogen peroxide + O2 in the cytosol. Superoxide dismutase, encoded by k141_68_76.
- Hydrogen peroxide + Reduced thioredoxin -> 2 H2O + Oxidized thioredoxin in the cytosol. Hydrogen peroxide reductase (thioredoxin) (EC 1.11.1.15, 1.11.1.16), encoded by k141_109_3 or k141_13_23 or k141_34_44 or k141_71_62 or (k141_109_3 and k141_13_23) or (k141_109_3 and k141_71_62) or (k141_13_23 and k141_71_62) or (k141_144_35 and k141_95_72) or (k141_34_44 and k141_71_62) or (k141_34_44 and k141_95_72) or (k141_34_44 and k141_71_61 and k141_71_62). MetaNetX MNXR104815.
- GcvH N6-(lipoyl)lysine + Glycine + H+ -> CO2 + S-Aminomethyldihydrolipoylprotein (gcvH) in the cytosol. Glycine-cleavage complex, encoded by k141_187_52 and k141_92_198.
- S-Aminomethyldihydrolipoylprotein (gcvH) + 5,6,7,8-Tetrahydrofolate -> Dihydrolipolprotein (gcvH) + 5,10-Methylenetetrahydrofolate + Ammonium in the cytosol. Glycine cleavage complex, encoded by k141_25_12 and k141_92_198.
- Dihydrolipolprotein (gcvH) + NAD+ <-> GcvH N6-(lipoyl)lysine + H+ + NADH in the cytosol. Glycine-cleavage complex, encoded by k141_92_198 and k141_9_14.

Genes: k141_27_11, k141_187_52, k141_92_198, k141_25_12, k141_9_14, k141_247_57, k141_28_39, k141_113_3, k141_247_3, k141_95_35, k141_259_3, k141_21_87, k141_172_136, k141_103_33, k141_235_13, k141_30_11, k141_68_76, k141_109_3, k141_13_23, k141_34_44, k141_71_62, k141_144_35, k141_95_72, k141_71_61

Subsystem: Cofactor and Prosthetic Group Metabolism